Generic genome-scale metabolic model of Homo sapiens (QuantitativeBiology/ai-hackathon-humangem): Transport reactions (part 4 of 23)
Organism: Homo sapiens
4018 reactions and 538 genes.

reaction | equation | compartment | EC | gene rule | PMID
MAR05626: transport of glutamine and proline (cytosol to extracellular) | glutamine [extracellular] + Na+ [extracellular] + proline [cytosol] -> glutamine [cytosol] + Na+ [cytosol] + proline [extracellular] | several | - | SLC7A6 or SLC7A5 | 14770309, 14770310
MAR05784: transport of glutamine and threonine (cytosol to extracellular) | glutamine [cytosol] + Na+ [extracellular] + threonine [extracellular] -> glutamine [extracellular] + Na+ [cytosol] + threonine [cytosol] | several | - | SLC7A6 or SLC1A5 | 14770309, 14770310
MAR05628: transport of glutamine and valine (cytosol to extracellular) | glutamine [extracellular] + Na+ [extracellular] + valine [cytosol] -> glutamine [cytosol] + Na+ [cytosol] + valine [extracellular] | several | - | SLC7A6 or SLC7A5 | 14770309, 14770310
MAR05814: transport of glutamine and isoleucine (cytosol to extracellular) | glutamine [cytosol] + isoleucine [extracellular] + Na+ [extracellular] -> glutamine [extracellular] + isoleucine [cytosol] + Na+ [cytosol] | several | - | SLC7A6 | 14770309, 14770310
MAR05629: transport of glutamine and threonine (cytosol to extracellular) | glutamine [extracellular] + Na+ [extracellular] + threonine [cytosol] -> glutamine [cytosol] + Na+ [cytosol] + threonine [extracellular] | several | - | SLC7A6 or SLC1A5 | 14770309, 14770310
MAR05909: transport of glutamine and lysine (cytosol to extracellular) | glutamine [cytosol] + lysine [extracellular] -> glutamine [extracellular] + lysine [cytosol] | several | - | SLC7A9 and SLC7A6 and SLC3A1 | 14770309, 14770310
MAR05630: transport of glutamine and homoserine (cytosol to extracellular) | glutamine [extracellular] + homoserine [cytosol] + Na+ [extracellular] -> glutamine [cytosol] + homoserine [extracellular] + Na+ [cytosol] | several | - | SLC7A6 | 14770309, 14770310
MAR05941: transport of glutamine and ornithine (cytosol to extracellular) | glutamine [cytosol] + ornithine [extracellular] -> glutamine [extracellular] + ornithine [cytosol] | several | - | SLC7A9 and SLC7A6 and SLC3A1 | 14770309, 14770310
MAR05631: transport of glutamine and isoleucine (cytosol to extracellular) | glutamine [extracellular] + isoleucine [cytosol] + Na+ [extracellular] -> glutamine [cytosol] + isoleucine [extracellular] + Na+ [cytosol] | several | - | SLC7A6 or SLC7A5 | 14770309, 14770310
MAR05957: transport of glutamine and histidine (cytosol to extracellular) | glutamine [cytosol] + histidine [extracellular] -> glutamine [extracellular] + histidine [cytosol] | several | - | SLC7A9 and SLC7A6 and SLC3A1 | 14770309, 14770310
MAR05837: transport of glutamine and lysine (cytosol to extracellular) | glutamine [extracellular] + lysine [cytosol] + Na+ [extracellular] -> glutamine [cytosol] + lysine [extracellular] + Na+ [cytosol] | several | - | SLC7A6 | 14770309, 14770310
MAR06380: transport of glutamine (cytosol to extracellular) | glutamine [extracellular] + H+ [cytosol] + Na+ [extracellular] <-> glutamine [cytosol] + H+ [extracellular] + Na+ [cytosol] | several | - | SLC38A5 or SLC38A3 | 12845534
MAR07643: transport of D-alanine and glutamine (cytosol to extracellular) | D-alanine [cytosol] + glutamine [extracellular] <-> D-alanine [extracellular] + glutamine [cytosol] | several | - | SLC7A10 and SLC3A2 | -
MAR07644: transport of D-alanine and glycine (cytosol to extracellular) | D-alanine [cytosol] + glycine [extracellular] <-> D-alanine [extracellular] + glycine [cytosol] | several | - | SLC7A10 and SLC3A2 | -
MAR07645: transport of D-alanine (cytosol to extracellular) | D-alanine [extracellular] + H+ [extracellular] -> D-alanine [cytosol] + H+ [cytosol] | several | - | SLC36A1 | -
MAR07646: transport of D-alanine (cytosol to peroxisome) | D-alanine [cytosol] -> D-alanine [peroxisome] | several | - | SLC36A1 | -
MAR08688: transport of D-alanine (cytosol to lysosome) | D-alanine [cytosol] + H+ [cytosol] <-> D-alanine [lysosome] + H+ [lysosome] | several | - | SLC36A1 | -
MAR09190: transport of D-alanine (cytosol to extracellular) | D-alanine [extracellular] -> D-alanine [cytosol] | several | - | SLC7A10 and SLC3A2 | -
MAR05632: transport of glycine and serine (cytosol to extracellular) | glycine [cytosol] + Na+ [extracellular] + serine [extracellular] -> glycine [extracellular] + Na+ [cytosol] + serine [cytosol] | several | - | SLC7A6 or SLC7A5 | 14770309, 14770310
MAR05589: transport of glycine and serine (cytosol to extracellular) | glycine [extracellular] + Na+ [extracellular] + serine [cytosol] -> glycine [cytosol] + Na+ [cytosol] + serine [extracellular] | several | - | SLC7A6 or SLC7A5 | 14770309, 14770310
MAR05647: transport of glycine and methionine (cytosol to extracellular) | glycine [cytosol] + methionine [extracellular] + Na+ [extracellular] -> glycine [extracellular] + methionine [cytosol] + Na+ [cytosol] | several | - | SLC7A6 or SLC7A5 | 14770309, 14770310
MAR05590: transport of glycine and methionine (cytosol to extracellular) | glycine [extracellular] + methionine [cytosol] + Na+ [extracellular] -> glycine [cytosol] + methionine [extracellular] + Na+ [cytosol] | several | - | SLC7A6 or SLC7A5 | 14770309, 14770310
MAR05662: transport of glycine and tryptophan (cytosol to extracellular) | glycine [cytosol] + Na+ [extracellular] + tryptophan [extracellular] -> glycine [extracellular] + Na+ [cytosol] + tryptophan [cytosol] | several | - | SLC7A6 or SLC7A5 | 14770309, 14770310
MAR05591: transport of glycine and tryptophan (cytosol to extracellular) | glycine [extracellular] + Na+ [extracellular] + tryptophan [cytosol] -> glycine [cytosol] + Na+ [cytosol] + tryptophan [extracellular] | several | - | SLC7A6 or SLC7A5 | 14770309, 14770310
MAR05677: transport of glycine and phenylalanine (cytosol to extracellular) | glycine [cytosol] + Na+ [extracellular] + phenylalanine [extracellular] -> glycine [extracellular] + Na+ [cytosol] + phenylalanine [cytosol] | several | - | - | 14770309, 14770310
MAR05592: transport of glycine and phenylalanine (cytosol to extracellular) | glycine [extracellular] + Na+ [extracellular] + phenylalanine [cytosol] -> glycine [cytosol] + Na+ [cytosol] + phenylalanine [extracellular] | several | - | SLC7A6 or SLC7A5 | 14770309, 14770310
MAR05692: transport of glycine and tyrosine (cytosol to extracellular) | glycine [cytosol] + Na+ [extracellular] + tyrosine [extracellular] -> glycine [extracellular] + Na+ [cytosol] + tyrosine [cytosol] | several | - | - | 14770309, 14770310
MAR05593: transport of glycine and tyrosine (cytosol to extracellular) | glycine [extracellular] + Na+ [extracellular] + tyrosine [cytosol] -> glycine [cytosol] + Na+ [cytosol] + tyrosine [extracellular] | several | - | SLC7A5 | 14770309, 14770310
MAR05722: transport of glycine and leucine (cytosol to extracellular) | glycine [cytosol] + leucine [extracellular] + Na+ [extracellular] -> glycine [extracellular] + leucine [cytosol] + Na+ [cytosol] | several | - | SLC7A6 | 14770309, 14770310
MAR05595: transport of glycine and leucine (cytosol to extracellular) | glycine [extracellular] + leucine [cytosol] + Na+ [extracellular] -> glycine [cytosol] + leucine [extracellular] + Na+ [cytosol] | several | - | SLC7A6 or SLC7A5 | 14770309, 14770310
MAR05737: transport of glycine and proline (cytosol to extracellular) | glycine [cytosol] + Na+ [extracellular] + proline [extracellular] -> glycine [extracellular] + Na+ [cytosol] + proline [cytosol] | several | - | - | 14770309, 14770310
MAR05596: transport of glycine and proline (cytosol to extracellular) | glycine [extracellular] + Na+ [extracellular] + proline [cytosol] -> glycine [cytosol] + Na+ [cytosol] + proline [extracellular] | several | - | SLC7A6 or SLC7A5 | 14770309, 14770310
MAR05767: transport of glycine and valine (cytosol to extracellular) | glycine [cytosol] + Na+ [extracellular] + valine [extracellular] -> glycine [extracellular] + Na+ [cytosol] + valine [cytosol] | several | - | SLC7A6 | 14770309, 14770310
MAR05598: transport of glycine and valine (cytosol to extracellular) | glycine [extracellular] + Na+ [extracellular] + valine [cytosol] -> glycine [cytosol] + Na+ [cytosol] + valine [extracellular] | several | - | SLC7A6 or SLC7A5 | 14770309, 14770310
MAR05782: transport of glycine and threonine (cytosol to extracellular) | glycine [cytosol] + Na+ [extracellular] + threonine [extracellular] -> glycine [extracellular] + Na+ [cytosol] + threonine [cytosol] | several | - | SLC7A6 | 14770309, 14770310
MAR05599: transport of glycine and threonine (cytosol to extracellular) | glycine [extracellular] + Na+ [extracellular] + threonine [cytosol] -> glycine [cytosol] + Na+ [cytosol] + threonine [extracellular] | several | - | - | 14770309, 14770310
MAR05797: transport of glycine and homoserine (cytosol to extracellular) | glycine [cytosol] + homoserine [extracellular] + Na+ [extracellular] -> glycine [extracellular] + homoserine [cytosol] + Na+ [cytosol] | several | - | - | 14770309, 14770310
MAR05600: transport of glycine and homoserine (cytosol to extracellular) | glycine [extracellular] + homoserine [cytosol] + Na+ [extracellular] -> glycine [cytosol] + homoserine [extracellular] + Na+ [cytosol] | several | - | SLC7A5 | 14770309, 14770310
MAR05812: transport of glycine and isoleucine (cytosol to extracellular) | glycine [cytosol] + isoleucine [extracellular] + Na+ [extracellular] -> glycine [extracellular] + isoleucine [cytosol] + Na+ [cytosol] | several | - | SLC7A6 | 14770309, 14770310
MAR05601: transport of glycine and isoleucine (cytosol to extracellular) | glycine [extracellular] + isoleucine [cytosol] + Na+ [extracellular] -> glycine [cytosol] + isoleucine [extracellular] + Na+ [cytosol] | several | - | SLC7A6 or SLC7A5 | 14770309, 14770310
MAR05939: transport of glycine and ornithine (cytosol to extracellular) | glycine [cytosol] + ornithine [extracellular] -> glycine [extracellular] + ornithine [cytosol] | several | - | SLC7A9 and SLC7A6 and SLC3A1 | 14770309, 14770310
MAR05829: transport of glycine and ornithine (cytosol to extracellular) | glycine [extracellular] + Na+ [extracellular] + ornithine [cytosol] -> glycine [cytosol] + Na+ [cytosol] + ornithine [extracellular] | several | - | SLC7A6 | 14770309, 14770310
MAR05955: transport of glycine and histidine (cytosol to extracellular) | glycine [cytosol] + histidine [extracellular] -> glycine [extracellular] + histidine [cytosol] | several | - | SLC7A9 and SLC7A6 and SLC3A1 | 14770309, 14770310
MAR05830: transport of glycine and histidine (cytosol to extracellular) | glycine [extracellular] + histidine [cytosol] + Na+ [extracellular] -> glycine [cytosol] + histidine [extracellular] + Na+ [cytosol] | several | - | SLC7A6 | 14770309, 14770310
MAR07737: transport of glycine (cytosol to extracellular) | ATP [cytosol] + 3 glycine [cytosol] + H2O [cytosol] -> ADP [cytosol] + 3 glycine [extracellular] + H+ [cytosol] + Pi [cytosol] | several | - | SLC32A1 | -
MAR06371: transport of glycine (cytosol to extracellular) | glycine [extracellular] + H+ [extracellular] -> glycine [cytosol] + H+ [cytosol] | several | - | SLC36A1 or SLC36A3 or SLC36A2 | 12748860
MAR08734: transport of D-serine and glycine (cytosol to extracellular) | D-serine [cytosol] + glycine [extracellular] <-> D-serine [extracellular] + glycine [cytosol] | several | - | SLC7A10 and SLC3A2 | -
MAR08733: transport of D-serine and glutamine (cytosol to extracellular) | D-serine [cytosol] + glutamine [extracellular] <-> D-serine [extracellular] + glutamine [cytosol] | several | - | SLC7A10 and SLC3A2 | -
MAR09191: transport of D-serine (cytosol to extracellular) | D-serine [extracellular] -> D-serine [cytosol] | several | - | SLC7A10 and SLC3A2 | -
MAR09606: transport of glycine (cytosol to extracellular) | glycine [extracellular] + H+ [cytosol] + Na+ [extracellular] -> glycine [cytosol] + H+ [extracellular] + Na+ [cytosol] | several | - | SLC38A5 | -
MAR09616: transport of chloride and glycine (cytosol to extracellular) | chloride [extracellular] + glycine [extracellular] + Na+ [extracellular] -> chloride [cytosol] + glycine [cytosol] + Na+ [cytosol] | several | - | SLC6A5 or SLC6A9 | -
MAR05585: transport of histidine and ornithine (cytosol to extracellular) | histidine [cytosol] + ornithine [extracellular] <-> histidine [extracellular] + ornithine [cytosol] | several | - | SLC7A6 or SLC7A5 | 14770309, 14770310
MAR05958: transport of histidine and serine (cytosol to extracellular) | histidine [extracellular] + serine [cytosol] -> histidine [cytosol] + serine [extracellular] | several | - | SLC7A9 and SLC7A6 and SLC3A1 | 14770309, 14770310
MAR05840: transport of glutamine and histidine (cytosol to extracellular) | glutamine [extracellular] + histidine [cytosol] + Na+ [extracellular] -> glutamine [cytosol] + histidine [extracellular] + Na+ [cytosol] | several | - | SLC7A6 | 14770309, 14770310
MAR05959: transport of histidine and methionine (cytosol to extracellular) | histidine [extracellular] + methionine [cytosol] -> histidine [cytosol] + methionine [extracellular] | several | - | SLC7A9 and SLC7A6 and SLC3A1 | 14770309, 14770310
MAR05845: transport of histidine and serine (cytosol to extracellular) | histidine [cytosol] + Na+ [extracellular] + serine [extracellular] -> histidine [extracellular] + Na+ [cytosol] + serine [cytosol] | several | - | SLC7A6 | 14770309, 14770310
MAR05960: transport of histidine and tryptophan (cytosol to extracellular) | histidine [extracellular] + tryptophan [cytosol] -> histidine [cytosol] + tryptophan [extracellular] | several | - | SLC7A9 and SLC7A6 and SLC3A1 | 14770309, 14770310
MAR05850: transport of histidine and methionine (cytosol to extracellular) | histidine [cytosol] + methionine [extracellular] + Na+ [extracellular] -> histidine [extracellular] + methionine [cytosol] + Na+ [cytosol] | several | - | SLC7A6 | 14770309, 14770310
MAR05961: transport of histidine and phenylalanine (cytosol to extracellular) | histidine [extracellular] + phenylalanine [cytosol] -> histidine [cytosol] + phenylalanine [extracellular] | several | - | SLC7A9 and SLC7A6 and SLC3A1 | 14770309, 14770310
MAR05855: transport of histidine and tryptophan (cytosol to extracellular) | histidine [cytosol] + Na+ [extracellular] + tryptophan [extracellular] -> histidine [extracellular] + Na+ [cytosol] + tryptophan [cytosol] | several | - | SLC7A6 | 14770309, 14770310
MAR05962: transport of histidine and tyrosine (cytosol to extracellular) | histidine [extracellular] + tyrosine [cytosol] -> histidine [cytosol] + tyrosine [extracellular] | several | - | SLC7A9 and SLC7A6 and SLC3A1 | 14770309, 14770310
MAR05860: transport of histidine and phenylalanine (cytosol to extracellular) | histidine [cytosol] + Na+ [extracellular] + phenylalanine [extracellular] -> histidine [extracellular] + Na+ [cytosol] + phenylalanine [cytosol] | several | - | SLC7A6 | 14770309, 14770310
MAR05964: transport of histidine and leucine (cytosol to extracellular) | histidine [extracellular] + leucine [cytosol] -> histidine [cytosol] + leucine [extracellular] | several | - | SLC7A9 and SLC7A6 and SLC3A1 | 14770309, 14770310
MAR05865: transport of histidine and tyrosine (cytosol to extracellular) | histidine [cytosol] + Na+ [extracellular] + tyrosine [extracellular] -> histidine [extracellular] + Na+ [cytosol] + tyrosine [cytosol] | several | - | SLC7A6 | 14770309, 14770310
MAR05965: transport of histidine and proline (cytosol to extracellular) | histidine [extracellular] + proline [cytosol] -> histidine [cytosol] + proline [extracellular] | several | - | SLC7A9 and SLC7A6 and SLC3A1 | 14770309, 14770310
MAR05870: transport of cysteine and histidine (cytosol to extracellular) | cysteine [extracellular] + histidine [cytosol] + Na+ [extracellular] -> cysteine [cytosol] + histidine [extracellular] + Na+ [cytosol] | several | - | SLC7A6 | 14770309, 14770310
MAR05966: transport of asparagine and histidine (cytosol to extracellular) | asparagine [cytosol] + histidine [extracellular] -> asparagine [extracellular] + histidine [cytosol] | several | - | SLC7A9 and SLC7A6 and SLC3A1 | 14770309, 14770310
MAR05875: transport of histidine and leucine (cytosol to extracellular) | histidine [cytosol] + leucine [extracellular] + Na+ [extracellular] -> histidine [extracellular] + leucine [cytosol] + Na+ [cytosol] | several | - | SLC7A6 | 14770309, 14770310
MAR05967: transport of histidine and valine (cytosol to extracellular) | histidine [extracellular] + valine [cytosol] -> histidine [cytosol] + valine [extracellular] | several | - | SLC7A9 and SLC7A6 and SLC3A1 | 14770309, 14770310
MAR05880: transport of histidine and proline (cytosol to extracellular) | histidine [cytosol] + Na+ [extracellular] + proline [extracellular] -> histidine [extracellular] + Na+ [cytosol] + proline [cytosol] | several | - | SLC7A6 | 14770309, 14770310
MAR05968: transport of histidine and threonine (cytosol to extracellular) | histidine [extracellular] + threonine [cytosol] -> histidine [cytosol] + threonine [extracellular] | several | - | SLC7A9 and SLC7A6 and SLC3A1 | 14770309, 14770310
MAR05890: transport of histidine and valine (cytosol to extracellular) | histidine [cytosol] + Na+ [extracellular] + valine [extracellular] -> histidine [extracellular] + Na+ [cytosol] + valine [cytosol] | several | - | SLC7A6 | 14770309, 14770310
MAR05969: transport of histidine and homoserine (cytosol to extracellular) | histidine [extracellular] + homoserine [cytosol] -> histidine [cytosol] + homoserine [extracellular] | several | - | SLC7A9 and SLC7A6 and SLC3A1 | 14770309, 14770310
MAR05895: transport of histidine and threonine (cytosol to extracellular) | histidine [cytosol] + Na+ [extracellular] + threonine [extracellular] -> histidine [extracellular] + Na+ [cytosol] + threonine [cytosol] | several | - | SLC7A6 | 14770309, 14770310
MAR05970: transport of histidine and isoleucine (cytosol to extracellular) | histidine [extracellular] + isoleucine [cytosol] -> histidine [cytosol] + isoleucine [extracellular] | several | - | SLC7A9 and SLC7A6 and SLC3A1 | 14770309, 14770310
MAR05900: transport of histidine and homoserine (cytosol to extracellular) | histidine [cytosol] + homoserine [extracellular] + Na+ [extracellular] -> histidine [extracellular] + homoserine [cytosol] + Na+ [cytosol] | several | - | SLC7A6 | 14770309, 14770310
MAR06384: transport of histidine (cytosol to extracellular) | H+ [cytosol] + histidine [extracellular] + Na+ [extracellular] -> H+ [extracellular] + histidine [cytosol] + Na+ [cytosol] | several | - | SLC38A5 or SLC38A2 | 12845534
MAR05905: transport of histidine and isoleucine (cytosol to extracellular) | histidine [cytosol] + isoleucine [extracellular] + Na+ [extracellular] -> histidine [extracellular] + isoleucine [cytosol] + Na+ [cytosol] | several | - | SLC7A6 | 14770309, 14770310
MAR07102: Transport of L-Histidine by Y+Lat1 Or Y+Lat2 Transporters | arginine [cytosol] + histidine [extracellular] + Na+ [extracellular] -> arginine [extracellular] + histidine [cytosol] + Na+ [cytosol] | several | - | (SLC7A6 and SLC3A2) or (SLC7A7 and SLC3A2) | 11546643, 18195088
MAR09592: transport of arginine and chloride (cytosol to extracellular) | arginine [extracellular] + chloride [extracellular] + 2 Na+ [extracellular] -> arginine [cytosol] + chloride [cytosol] + 2 Na+ [cytosol] | several | - | SLC6A14 | -
MAR06323: transport of arginine (cytosol to mitochondria) | arginine [cytosol] + H+ [inner mitochondria] -> arginine [mitochondria] + H+ [mitochondria] | several | - | SLC25A15 or SLC25A2 | 14598172, 18406340
MAR06863: Transport of Alanine by Y+Lat1 Or Y+Lat2 with Symporter of H | alanine [extracellular] + arginine [cytosol] + H+ [extracellular] -> alanine [cytosol] + arginine [extracellular] + H+ [cytosol] | several | - | (SLC7A6 and SLC3A2) or (SLC7A7 and SLC3A2) | 11546643, 18195088
MAR09871: Arginine Transport by B0At3 | arginine [extracellular] + chloride [extracellular] + Na+ [extracellular] -> arginine [cytosol] + chloride [cytosol] + Na+ [cytosol] | several | - | CLTRN and SLC6A18 | -
MAR06897: Transport of Glutamine by Y+Lat1 Or Y+Lat2 with Symporter of H | arginine [cytosol] + glutamine [extracellular] + H+ [extracellular] -> arginine [extracellular] + glutamine [cytosol] + H+ [cytosol] | several | - | (SLC7A6 and SLC3A2) or (SLC7A7 and SLC3A2) | 11546643, 18195088
MAR11804: Putrescine Export via Putrescine/Arginine Antiporter | arginine [extracellular] + putrescine [cytosol] -> arginine [cytosol] + putrescine [extracellular] | several | 7.6.2.2 | SLC7A7 and SLC3A2 | -
MAR07105: Transport of Histidine by Y+Lat1 Or Y+Lat2 with Symporter of H | arginine [cytosol] + H+ [extracellular] + histidine [extracellular] -> arginine [extracellular] + H+ [cytosol] + histidine [cytosol] | several | - | (SLC7A6 and SLC3A2) or (SLC7A7 and SLC3A2) | 11546643, 18195088
MAR11810: Transport by Y+Lat-2 into Extracellular Space | arginine [extracellular] + N1-acetylspermidine [cytosol] -> arginine [cytosol] + N1-acetylspermidine [extracellular] | several | - | SLC7A6 and SLC3A2 | 18660501
MAR07151: Transport of Leucine by Y+Lat1 Or Y+Lat2 with Symporter of H | arginine [cytosol] + H+ [extracellular] + leucine [extracellular] -> arginine [extracellular] + H+ [cytosol] + leucine [cytosol] | several | - | (SLC7A6 and SLC3A2) or (SLC7A7 and SLC3A2) | 11546643, 18195088
MAR01480: Transport of L-Leucine, Mitochondrial | leucine [cytosol] <-> leucine [mitochondria] | several | 1.1.1.28 | - | 11004451
MAR05085: transport of leucine (cytosol to extracellular) | leucine [cytosol] <-> leucine [extracellular] | several | - | (SLC7A8 and SLC3A2) or SLC7A5 or SLC36A1 or SLC43A1 or SLC7A7 or SLC43A2 | 12930836, 16288981, 911815, 10049700, 10574970, 11389679, 11557028, 11564694, 12824232, 14574404
MAR05315: transport of leucine (cytosol to extracellular) | leucine [extracellular] + Na+ [extracellular] -> leucine [cytosol] + Na+ [cytosol] | several | - | SLC6A15 or SLC38A1 or SLC38A2 or SLC38A4 or SLC3A2 or SLC6A19 | 12930836, 17322374
MAR05109: transport of leucine (cytosol to mitochondria) | H+ [inner mitochondria] + leucine [cytosol] -> H+ [mitochondria] + leucine [mitochondria] | several | - | - | -
MAR05505: transport of leucine and serine (cytosol to extracellular) | leucine [cytosol] + serine [extracellular] <-> leucine [extracellular] + serine [cytosol] | several | - | SLC7A5 | 14770309, 14770310
MAR05516: transport of leucine and methionine (cytosol to extracellular) | leucine [cytosol] + methionine [extracellular] <-> leucine [extracellular] + methionine [cytosol] | several | - | SLC7A5 and SLC3A2 | 14770309, 14770310
MAR05526: transport of leucine and tryptophan (cytosol to extracellular) | leucine [cytosol] + tryptophan [extracellular] <-> leucine [extracellular] + tryptophan [cytosol] | several | - | SLC7A5 | 14770309, 14770310
MAR05535: transport of leucine and phenylalanine (cytosol to extracellular) | leucine [cytosol] + phenylalanine [extracellular] <-> leucine [extracellular] + phenylalanine [cytosol] | several | - | SLC7A5 | 14770309, 14770310
MAR05543: transport of leucine and tyrosine (cytosol to extracellular) | leucine [cytosol] + tyrosine [extracellular] <-> leucine [extracellular] + tyrosine [cytosol] | several | - | SLC7A5 | 14770309, 14770310
MAR05557: transport of leucine and proline (cytosol to extracellular) | leucine [cytosol] + proline [extracellular] <-> leucine [extracellular] + proline [cytosol] | several | - | SLC7A5 | 14770309, 14770310
MAR05559: transport of leucine and valine (cytosol to extracellular) | leucine [cytosol] + valine [extracellular] <-> leucine [extracellular] + valine [cytosol] | several | - | SLC7A5 | 14770309, 14770310
MAR05560: transport of leucine and threonine (cytosol to extracellular) | leucine [cytosol] + threonine [extracellular] <-> leucine [extracellular] + threonine [cytosol] | several | - | SLC7A5 | 14770309, 14770310
MAR05561: transport of homoserine and leucine (cytosol to extracellular) | homoserine [cytosol] + leucine [extracellular] <-> homoserine [extracellular] + leucine [cytosol] | several | - | SLC7A5 | 14770309, 14770310
MAR05441: transport of homoserine (cytosol to extracellular) | homoserine [cytosol] <-> homoserine [extracellular] | several | - | SLC43A1 | 12930836, 16288981, 911815, 10049700, 10574970, 11389679, 11557028, 11564694, 12824232, 14574404
MAR05510: transport of homoserine and serine (cytosol to extracellular) | homoserine [cytosol] + serine [extracellular] <-> homoserine [extracellular] + serine [cytosol] | several | - | SLC7A5 | 14770309, 14770310
MAR05521: transport of homoserine and methionine (cytosol to extracellular) | homoserine [cytosol] + methionine [extracellular] <-> homoserine [extracellular] + methionine [cytosol] | several | - | SLC7A5 | 14770309, 14770310
MAR05531: transport of homoserine and tryptophan (cytosol to extracellular) | homoserine [cytosol] + tryptophan [extracellular] <-> homoserine [extracellular] + tryptophan [cytosol] | several | - | SLC7A5 | 14770309, 14770310
MAR05540: transport of homoserine and phenylalanine (cytosol to extracellular) | homoserine [cytosol] + phenylalanine [extracellular] <-> homoserine [extracellular] + phenylalanine [cytosol] | several | - | SLC7A5 | 14770309, 14770310
MAR05548: transport of homoserine and tyrosine (cytosol to extracellular) | homoserine [cytosol] + tyrosine [extracellular] <-> homoserine [extracellular] + tyrosine [cytosol] | several | - | SLC7A5 | 14770309, 14770310
MAR05566: transport of homoserine and proline (cytosol to extracellular) | homoserine [cytosol] + proline [extracellular] <-> homoserine [extracellular] + proline [cytosol] | several | - | - | 14770309, 14770310
MAR05573: transport of homoserine and valine (cytosol to extracellular) | homoserine [cytosol] + valine [extracellular] <-> homoserine [extracellular] + valine [cytosol] | several | - | SLC7A5 | 14770309, 14770310
MAR05575: transport of homoserine and threonine (cytosol to extracellular) | homoserine [cytosol] + threonine [extracellular] <-> homoserine [extracellular] + threonine [cytosol] | several | - | - | 14770309, 14770310
MAR05577: transport of homoserine and isoleucine (cytosol to extracellular) | homoserine [cytosol] + isoleucine [extracellular] <-> homoserine [extracellular] + isoleucine [cytosol] | several | - | SLC7A5 | 14770309, 14770310
MAR05800: transport of homoserine and serine (cytosol to extracellular) | homoserine [extracellular] + Na+ [extracellular] + serine [cytosol] -> homoserine [cytosol] + Na+ [cytosol] + serine [extracellular] | several | - | - | 14770309, 14770310
MAR05645: transport of homoserine and serine (cytosol to extracellular) | homoserine [cytosol] + Na+ [extracellular] + serine [extracellular] -> homoserine [extracellular] + Na+ [cytosol] + serine [cytosol] | several | - | SLC7A5 | 14770309, 14770310
MAR05807: transport of homoserine and proline (cytosol to extracellular) | homoserine [extracellular] + Na+ [extracellular] + proline [cytosol] -> homoserine [cytosol] + Na+ [cytosol] + proline [extracellular] | several | - | - | 14770309, 14770310
MAR05660: transport of homoserine and methionine (cytosol to extracellular) | homoserine [cytosol] + methionine [extracellular] + Na+ [extracellular] -> homoserine [extracellular] + methionine [cytosol] + Na+ [cytosol] | several | - | SLC7A5 | 14770309, 14770310
MAR05810: transport of homoserine and threonine (cytosol to extracellular) | homoserine [extracellular] + Na+ [extracellular] + threonine [cytosol] -> homoserine [cytosol] + Na+ [cytosol] + threonine [extracellular] | several | - | - | 14770309, 14770310
MAR05675: transport of homoserine and tryptophan (cytosol to extracellular) | homoserine [cytosol] + Na+ [extracellular] + tryptophan [extracellular] -> homoserine [extracellular] + Na+ [cytosol] + tryptophan [cytosol] | several | - | SLC7A5 | 14770309, 14770310
MAR05897: transport of homoserine and lysine (cytosol to extracellular) | homoserine [extracellular] + lysine [cytosol] + Na+ [extracellular] -> homoserine [cytosol] + lysine [extracellular] + Na+ [cytosol] | several | - | SLC7A6 | 14770309, 14770310
MAR05690: transport of homoserine and phenylalanine (cytosol to extracellular) | homoserine [cytosol] + Na+ [extracellular] + phenylalanine [extracellular] -> homoserine [extracellular] + Na+ [cytosol] + phenylalanine [cytosol] | several | - | - | 14770309, 14770310
MAR05899: transport of homoserine and ornithine (cytosol to extracellular) | homoserine [extracellular] + Na+ [extracellular] + ornithine [cytosol] -> homoserine [cytosol] + Na+ [cytosol] + ornithine [extracellular] | several | - | SLC7A6 | 14770309, 14770310
MAR05705: transport of homoserine and tyrosine (cytosol to extracellular) | homoserine [cytosol] + Na+ [extracellular] + tyrosine [extracellular] -> homoserine [extracellular] + Na+ [cytosol] + tyrosine [cytosol] | several | - | - | 14770309, 14770310
MAR02299: Vesicular Transport | tyrosine [cytosol] -> tyrosine [mitochondria] | several | - | - | 10049700, 10574970, 11389679, 11557028, 11564694, 12824232, 12930836, 14574404, 16288981, 911815
MAR05074: transport of tyrosine (cytosol to extracellular) | tyrosine [cytosol] <-> tyrosine [extracellular] | several | - | (SLC7A8 and SLC3A2) or SLC7A5 or SLC16A10 or SLC36A1 or SLC43A1 or SLC7A7 | 12930836, 16288981, 911815, 10049700, 10574970, 11389679, 11557028, 11564694, 12824232, 14574404
MAR05318: transport of tyrosine (cytosol to extracellular) | Na+ [extracellular] + tyrosine [extracellular] -> Na+ [cytosol] + tyrosine [cytosol] | several | - | SLC6A19 | -
MAR05099: transport of tyrosine (cytosol to mitochondria) | H+ [inner mitochondria] + tyrosine [cytosol] -> H+ [mitochondria] + tyrosine [mitochondria] | several | - | - | 12930836, 16288981, 911815, 10049700, 10574970, 11389679, 11557028, 11564694, 12824232, 14574404
MAR05503: transport of serine and tyrosine (cytosol to extracellular) | serine [cytosol] + tyrosine [extracellular] <-> serine [extracellular] + tyrosine [cytosol] | several | - | SLC7A5 | 14770309, 14770310
MAR05079: transport of serine (cytosol to extracellular) | serine [extracellular] -> serine [cytosol] | several | - | (SLC7A8 and SLC3A2) or SLC7A5 or SLC36A1 or SLC7A10 or SLC43A1 or SLC7A7 | 12930836, 16288981, 911815, 10049700, 10574970, 11389679, 11557028, 11564694, 12824232, 14574404
MAR04468: transport of serine (cytosol to peroxisome) | serine [cytosol] <-> serine [peroxisome] | several | - | PXMP2 | 19352492
MAR05114: transport of serine (cytosol to mitochondria) | serine [cytosol] -> serine [mitochondria] | several | - | SFXN1 or SFXN3 | 30442778
MAR05500: transport of methionine and serine (cytosol to extracellular) | methionine [cytosol] + serine [extracellular] <-> methionine [extracellular] + serine [cytosol] | several | - | SLC7A5 | 14770309, 14770310
MAR05324: transport of methionine (cytosol to extracellular) | methionine [extracellular] + Na+ [extracellular] -> methionine [cytosol] + Na+ [cytosol] | several | - | SLC6A15 or SLC38A1 or SLC38A2 or SLC38A4 or SLC6A19 or SLC22A5 | 12845534
MAR05073: transport of methionine (cytosol to extracellular) | methionine [cytosol] -> methionine [extracellular] | several | - | (SLC7A8 and SLC3A2) or SLC7A5 or SLC36A1 or SLC43A1 or SLC43A2 | 12930836, 16288981, 911815, 10049700, 10574970, 11389679, 11557028, 11564694, 12824232, 14574404
MAR05512: transport of methionine and tryptophan (cytosol to extracellular) | methionine [cytosol] + tryptophan [extracellular] <-> methionine [extracellular] + tryptophan [cytosol] | several | - | SLC7A5 | 14770309, 14770310
MAR05513: transport of methionine and phenylalanine (cytosol to extracellular) | methionine [cytosol] + phenylalanine [extracellular] <-> methionine [extracellular] + phenylalanine [cytosol] | several | - | SLC7A5 | 14770309, 14770310
MAR05514: transport of methionine and tyrosine (cytosol to extracellular) | methionine [cytosol] + tyrosine [extracellular] <-> methionine [extracellular] + tyrosine [cytosol] | several | - | SLC7A5 | 14770309, 14770310
MAR05517: transport of methionine and proline (cytosol to extracellular) | methionine [cytosol] + proline [extracellular] <-> methionine [extracellular] + proline [cytosol] | several | - | SLC7A5 | 14770309, 14770310
MAR05519: transport of methionine and valine (cytosol to extracellular) | methionine [cytosol] + valine [extracellular] <-> methionine [extracellular] + valine [cytosol] | several | - | SLC7A5 | 14770309, 14770310
MAR05520: transport of methionine and threonine (cytosol to extracellular) | methionine [cytosol] + threonine [extracellular] <-> methionine [extracellular] + threonine [cytosol] | several | - | SLC7A5 | 14770309, 14770310
MAR05522: transport of isoleucine and methionine (cytosol to extracellular) | isoleucine [cytosol] + methionine [extracellular] <-> isoleucine [extracellular] + methionine [cytosol] | several | - | SLC7A5 | 14770309, 14770310
MAR05092: transport of isoleucine (cytosol to extracellular) | isoleucine [cytosol] <-> isoleucine [extracellular] | several | - | (SLC7A8 and SLC3A2) or SLC7A5 or SLC36A1 or SLC43A1 or SLC7A7 or SLC43A2 | 12930836, 16288981, 911815, 10049700, 10574970, 11389679, 11557028, 11564694, 12824232, 14574404
MAR05316: transport of isoleucine (cytosol to extracellular) | isoleucine [extracellular] + Na+ [extracellular] -> isoleucine [cytosol] + Na+ [cytosol] | several | - | SLC6A15 or SLC6A19 | 12930836, 17322374
MAR01464: Transport of Isoleucine, Mitochondrial | isoleucine [cytosol] <-> isoleucine [mitochondria] | several | 1.1.1.42 | - | 11004451
MAR05107: transport of isoleucine (cytosol to mitochondria) | H+ [inner mitochondria] + isoleucine [cytosol] -> H+ [mitochondria] + isoleucine [mitochondria] | several | - | - | -
MAR05511: transport of isoleucine and serine (cytosol to extracellular) | isoleucine [cytosol] + serine [extracellular] <-> isoleucine [extracellular] + serine [cytosol] | several | - | SLC7A5 | 14770309, 14770310
MAR05532: transport of isoleucine and tryptophan (cytosol to extracellular) | isoleucine [cytosol] + tryptophan [extracellular] <-> isoleucine [extracellular] + tryptophan [cytosol] | several | - | SLC7A5 | 14770309, 14770310
MAR05541: transport of isoleucine and phenylalanine (cytosol to extracellular) | isoleucine [cytosol] + phenylalanine [extracellular] <-> isoleucine [extracellular] + phenylalanine [cytosol] | several | - | SLC7A5 | 14770309, 14770310
MAR05549: transport of isoleucine and tyrosine (cytosol to extracellular) | isoleucine [cytosol] + tyrosine [extracellular] <-> isoleucine [extracellular] + tyrosine [cytosol] | several | - | SLC7A5 | 14770309, 14770310
MAR05562: transport of isoleucine and leucine (cytosol to extracellular) | isoleucine [cytosol] + leucine [extracellular] <-> isoleucine [extracellular] + leucine [cytosol] | several | - | SLC7A5 | 14770309, 14770310
MAR05567: transport of isoleucine and proline (cytosol to extracellular) | isoleucine [cytosol] + proline [extracellular] <-> isoleucine [extracellular] + proline [cytosol] | several | - | SLC7A5 | 14770309, 14770310
MAR05574: transport of isoleucine and valine (cytosol to extracellular) | isoleucine [cytosol] + valine [extracellular] <-> isoleucine [extracellular] + valine [cytosol] | several | - | SLC7A5 | 14770309, 14770310
MAR05576: transport of isoleucine and threonine (cytosol to extracellular) | isoleucine [cytosol] + threonine [extracellular] <-> isoleucine [extracellular] + threonine [cytosol] | several | - | SLC7A5 | 14770309, 14770310
MAR05815: transport of isoleucine and serine (cytosol to extracellular) | isoleucine [extracellular] + Na+ [extracellular] + serine [cytosol] -> isoleucine [cytosol] + Na+ [cytosol] + serine [extracellular] | several | - | - | 14770309, 14770310
MAR05646: transport of isoleucine and serine (cytosol to extracellular) | isoleucine [cytosol] + Na+ [extracellular] + serine [extracellular] -> isoleucine [extracellular] + Na+ [cytosol] + serine [cytosol] | several | - | SLC7A6 or SLC7A5 | 14770309, 14770310
MAR05817: transport of isoleucine and tryptophan (cytosol to extracellular) | isoleucine [extracellular] + Na+ [extracellular] + tryptophan [cytosol] -> isoleucine [cytosol] + Na+ [cytosol] + tryptophan [extracellular] | several | - | SLC7A6 | 14770309, 14770310
MAR05661: transport of isoleucine and methionine (cytosol to extracellular) | isoleucine [cytosol] + methionine [extracellular] + Na+ [extracellular] -> isoleucine [extracellular] + methionine [cytosol] + Na+ [cytosol] | several | - | SLC7A6 or SLC7A5 | 14770309, 14770310
MAR05819: transport of isoleucine and tyrosine (cytosol to extracellular) | isoleucine [extracellular] + Na+ [extracellular] + tyrosine [cytosol] -> isoleucine [cytosol] + Na+ [cytosol] + tyrosine [extracellular] | several | - | SLC7A6 | 14770309, 14770310
MAR05676: transport of isoleucine and tryptophan (cytosol to extracellular) | isoleucine [cytosol] + Na+ [extracellular] + tryptophan [extracellular] -> isoleucine [extracellular] + Na+ [cytosol] + tryptophan [cytosol] | several | - | SLC7A6 or SLC7A5 | 14770309, 14770310
MAR05822: transport of isoleucine and proline (cytosol to extracellular) | isoleucine [extracellular] + Na+ [extracellular] + proline [cytosol] -> isoleucine [cytosol] + Na+ [cytosol] + proline [extracellular] | several | - | - | 14770309, 14770310
MAR05691: transport of isoleucine and phenylalanine (cytosol to extracellular) | isoleucine [cytosol] + Na+ [extracellular] + phenylalanine [extracellular] -> isoleucine [extracellular] + Na+ [cytosol] + phenylalanine [cytosol] | several | - | SLC7A6 | 14770309, 14770310
MAR05824: transport of isoleucine and valine (cytosol to extracellular) | isoleucine [extracellular] + Na+ [extracellular] + valine [cytosol] -> isoleucine [cytosol] + Na+ [cytosol] + valine [extracellular] | several | - | - | 14770309, 14770310